Histidine Metabolism in an organism or community that the file does not name
Subsystem of 154 (SBRG/bigg_models), a genome-scale metabolic model of an organism or community that the file does not name. It holds 10 reactions and 9 genes.

1. Phosphoribosylpyrophosphate synthetase, EC 2.7.6.1
   ATP + alpha-D-Ribose 5-phosphate <-> AMP + H+ + 5-Phospho-alpha-D-ribose 1-diphosphate  (cytosol)
   Genes: G2583_1478

2. ATP phosphoribosyltransferase, EC 2.4.2.17
   5-Phospho-alpha-D-ribose 1-diphosphate + ATP -> 1-(5-Phosphoribosyl)-ATP + Diphosphate  (cytosol)
   Genes: G2583_2540

3. Phosphoribosyl-ATP pyrophosphatase, EC 3.6.1.31
   H2O + 1-(5-Phosphoribosyl)-ATP -> 1-(5-Phosphoribosyl)-AMP + Diphosphate + H+  (cytosol)
   Genes: G2583_2547

4. Phosphoribosyl-AMP cyclohydrolase, EC 3.5.4.19
   1-(5-Phosphoribosyl)-AMP + H2O -> 1-(5-Phosphoribosyl)-5-[(5-phosphoribosylamino)methylideneamino]imidazole-4-carboxamide  (cytosol)
   Genes: G2583_2547

5. 1-(5-phosphoribosyl)-5-[(5-phosphoribosylamino)methylideneamino)imidazole-4-carboxamide isomerase, EC 5.3.1.16
   1-(5-Phosphoribosyl)-5-[(5-phosphoribosylamino)methylideneamino]imidazole-4-carboxamide <-> 5-[(5-phospho-1-deoxyribulos-1-ylamino)methylideneamino]-1-(5-phosphoribosyl)imidazole-4-carboxamide  (cytosol)
   Genes: G2583_2545

6. Imidazole-glycerol-3-phosphate synthase, EC 2.4.2.-, 4.1.3.-, 4.3.2.
   L-Glutamine + 5-[(5-phospho-1-deoxyribulos-1-ylamino)methylideneamino]-1-(5-phosphoribosyl)imidazole-4-carboxamide -> L-Glutamate + D-erythro-1-(Imidazol-4-yl)glycerol 3-phosphate + H+ + 5-Amino-1-(5-Phospho-D-ribosyl)imidazole-4-carboxamide  (cytosol)
   Genes: G2583_2544 and G2583_2546

7. Imidazoleglycerol-phosphate dehydratase, EC 4.2.1.19
   D-erythro-1-(Imidazol-4-yl)glycerol 3-phosphate -> H2O + 3-(Imidazol-4-yl)-2-oxopropyl phosphate  (cytosol)
   Genes: G2583_2543

8. Histidinol-phosphate transaminase, EC 2.6.1.9
   L-Glutamate + 3-(Imidazol-4-yl)-2-oxopropyl phosphate -> L-Histidinol phosphate + 2-Oxoglutarate  (cytosol)
   Genes: G2583_2542

9. Histidinol-phosphatase, EC 3.1.3.15
   H2O + L-Histidinol phosphate -> L-Histidinol + Phosphate  (cytosol)
   Genes: G2583_2543

10. Histidinol dehydrogenase, EC 1.1.1.23
   H2O + L-Histidinol + 2 Nicotinamide adenine dinucleotide -> L-Histidine + 2 Nicotinamide adenine dinucleotide - reduced + 3 H+  (cytosol)
   Genes: G2583_2541

Genes: G2583_2540, G2583_2541, G2583_2543, G2583_2542, G2583_2544, G2583_2546, G2583_2547, G2583_2545, G2583_1478